One subsystem of KBase model GCF_000259275.1, a genome-scale metabolic model of Helicobacter cetorum MIT 99-5656: 22 reactions and 11 genes.
The model file names no subsystems; reactions are grouped by the subsystem or pathway that their identifiers have in BiGG, VMH, KEGG or MetaCyc, so a group may be only a fragment of its pathway.

1. Uroporphyrinogen I carboxy-lyase, EC 4.1.1.37
   4 H+ + UroporphyrinogenI <=> 4 CO2 + CoproporphyrinogenI  (cytosol)
   Genes: HCD_RS01235
   KEGG R04972

2. 5-aminolevulinate hydro-lyase (adding 5-aminolevulinate and cyclizing; porphobilinogen-forming), EC 4.2.1.24
   2 5-Aminolevulinate => 2 H2O + H+ + Porphobilinogen  (cytosol)
   Genes: HCD_RS03180
   KEGG R00036

3. porphobilinogen:(4-[2-carboxyethyl]-3-[carboxymethyl]pyrrol-2-yl)methyltransferase (hydrolysing), EC 2.5.1.61, 4.3.1.8
   H2O + 4 Porphobilinogen => 4 NH3 + Hydroxymethylbilane  (cytosol)
   Genes: HCD_RS06235
   KEGG R00084

4. Hydroxymethylbilane hydro-lyase(cyclizing), EC 4.2.1.75
   Hydroxymethylbilane <=> H2O + UroporphyrinogenIII  (cytosol)
   Genes: HCD_RS07700
   KEGG R03165

5. Uroporphyrinogen-III carboxy-lyase, EC 4.1.1.37
   4 H+ + UroporphyrinogenIII <=> 4 CO2 + CoproporphyrinogenIII  (cytosol)
   Genes: HCD_RS01235
   KEGG R03197

6. coproporphyrinogen-III:S-adenosyl-L-methionine oxidoreductase(decarboxylating), EC 1.3.98.3, 1.3.99.22
   2 S-Adenosyl-L-methionine + CoproporphyrinogenIII <=> 2 CO2 + 2 L-Methionine + ProtoporphyrinogenIX + 2 5'-Deoxyadenosine  (cytosol)
   Genes: HCD_RS05285
   KEGG R06895

7. Coproporphyrinogen:oxygen oxidoreductase(decarboxylating), EC 1.3.3.3
   O2 + 2 H+ + CoproporphyrinogenIII <=> 2 H2O + 2 CO2 + ProtoporphyrinogenIX  (cytosol)
   Genes: HCD_RS07710
   KEGG R03220

8. Protoporphyrinogen-IX:oxygen oxidoreductase, EC 1.3.3.4
   3 O2 + 2 ProtoporphyrinogenIX => 6 H2O + 2 Protoporphyrin  (cytosol)
   KEGG R03222

9. protoheme ferro-lyase (protoporphyrin-forming), EC 4.99.1.1
   Protoporphyrin + Fe2+ <=> Heme + 2 H+  (cytosol)
   Genes: HCD_RS07540
   KEGG R00310

10. S-Adenosyl-L-methionine:uroporphyrin-III C-methyltransferase, EC 2.1.1.107
   2 S-Adenosyl-L-methionine + UroporphyrinogenIII => 2 S-Adenosyl-homocysteine + H+ + Precorrin 2  (cytosol)
   KEGG R03194

11. S-Adenosyl-L-methionine:uroporphyrin-III C-methyltransferase, EC 1.3.1.76
   NAD + Precorrin 2 => NADH + 2 H+ + Sirohydrochlorin  (cytosol)
   KEGG R03947

12. S-Adenosyl-L-methionine:uroporphyrin-III C-methyltransferase, EC 4.99.1.4
   Sirohydrochlorin + Fe2+ => 2 H+ + Siroheme  (cytosol)
   KEGG R02864

13. (S)-4-Amino-5-oxopentanoate 4,5-aminomutase, EC 5.4.3.8
   5-Aminolevulinate <=> L-Glutamate1-semialdehyde  (cytosol)
   Genes: HCD_RS07175
   KEGG R02272

14. L-glutamate-semialdehyde: NADP+ oxidoreductase(L-glutamyl-tRNA(Glu)-forming), EC 1.2.1.70
   NADPH + H+ + L-Glutamyl-tRNA-Glu <=> NADP + L-Glutamate1-semialdehyde + tRNA-Glu  (cytosol)
   Genes: HCD_RS06245
   KEGG R04109

15. L-Glutamate:tRNA(Glu) ligase (AMP-forming), EC 6.1.1.17, 6.1.1.24
   ATP + L-Glutamate + tRNA-Glu => PPi + AMP + H+ + L-Glutamyl-tRNA-Glu  (cytosol)
   Genes: HCD_RS05990
   KEGG R05578

16. Fe(II):oxygen oxidoreductase, EC 1.16.3.1
   O2 + 4 H+ + 4 Fe2+ <=> 2 H2O + 4 fe3  (cytosol)
   Genes: HCD_RS06265
   KEGG R00078

17. ATP:cobinamide Cobeta-adenosyltransferase, EC 2.5.1.17
   ATP + H+ + Cobinamide => Triphosphate + Adenosyl cobinamide  (cytosol)
   KEGG R07268

18. Adenosyl cobinamide kinase, EC 2.7.1.156
   ATP + Adenosyl cobinamide => ADP + H+ + Adenosyl cobinamide phosphate  (cytosol)
   KEGG R05221

19. Adenosyl cobinamide phosphate guanyltransferase, EC 2.7.7.62
   GTP + Adenosyl cobinamide phosphate => PPi + H+ + Adenosylcobinamide-GDP  (cytosol)
   KEGG R05222

20. Adenosylcobalamin 5'-phosphate synthase, EC 2.7.8.26
   alpha-Ribazole + Adenosylcobinamide-GDP => H+ + GMP + Calomide  (cytosol)
   KEGG R05223

21. Nicotinate-nucleotide:dimethylbenzimidazole phospho-D-ribosyltransferase, EC 2.4.2.21
   Nicotinate ribonucleotide + Dimethylbenzimidazole => H+ + Niacin + alpha-Ribazole 5'-phosphate  (cytosol)
   KEGG R04148

22. alpha-ribazole 5-phosphate phosphatase, EC 3.1.3.73
   H2O + alpha-Ribazole 5'-phosphate => Phosphate + alpha-Ribazole  (cytosol)
   KEGG R04594

Subsystem: Porphyrin and chlorophyll metabolism